EMBL GEMs Libanicoccus massiliensis Marseille P3237: Purine and Pyrimidine Biosynthesis
Organism: Libanicoccus massiliensis Marseille P3237
23 reactions and 19 genes.
The model file names no subsystems; reactions are grouped by the subsystem or pathway that their identifiers have in BiGG, VMH, KEGG or MetaCyc, so a group may be only a fragment of its pathway.

reaction | equation | compartment | EC | gene rule | PMID
Adenylosuccinate synthase | L-Aspartate + GTP + IMP -> N6-(1,2-Dicarboxyethyl)-AMP + GDP + 2 H+ + Phosphate | cytosol | 6.3.4.4 | WP_073296713.1 | -
Adenylsuccinate lyase | N6-(1,2-Dicarboxyethyl)-AMP <-> AMP + Fumarate | cytosol | 4.3.2.2 | WP_073296858.1 | -
Adenylosuccinate lyase | (S)-2-[5-Amino-1-(5-phospho-D-ribosyl)imidazole-4-carboxamido]succinate <-> 5-Amino-1-(5-Phospho-D-ribosyl)imidazole-4-carboxamide + Fumarate | cytosol | 4.3.2.2 | WP_073296858.1 | -
Phosphoribosylaminoimidazolecarboxamide formyltransferase | 10-Formyltetrahydrofolate + 5-Amino-1-(5-Phospho-D-ribosyl)imidazole-4-carboxamide <-> 5-Formamido-1-(5-phospho-D-ribosyl)imidazole-4-carboxamide + 5,6,7,8-Tetrahydrofolate | cytosol | 2.1.2.3 | WP_073296500.1 | -
IMP cyclohydrolase | H2O + IMP <-> 5-Formamido-1-(5-phospho-D-ribosyl)imidazole-4-carboxamide | cytosol | 3.5.4.10 | WP_073296500.1 | -
Phosphoribosylglycinamide formyltransferase | 10-Formyltetrahydrofolate + N1-(5-Phospho-D-ribosyl)glycinamide <-> N2-Formyl-N1-(5-phospho-D-ribosyl)glycinamide + H+ + 5,6,7,8-Tetrahydrofolate | cytosol | 2.1.2.2 | WP_073296693.1 | -
Phosphoribosylformylglycinamidine synthase | ATP + N2-Formyl-N1-(5-phospho-D-ribosyl)glycinamide + L-Glutamine + H2O -> ADP + 2-(Formamido)-N1-(5-phospho-D-ribosyl)acetamidine + L-Glutamate + H+ + Phosphate | cytosol | 6.3.5.3 | WP_073293508.1 | -
Phosphoribosylaminoimidazole synthase | ATP + 2-(Formamido)-N1-(5-phospho-D-ribosyl)acetamidine -> ADP + 5-amino-1-(5-phospho-D-ribosyl)imidazole + 2 H+ + Phosphate | cytosol | 6.3.3.1 | WP_073296696.1 | -
Phosphoribosylaminoimidazole carboxylase | 5-amino-1-(5-phospho-D-ribosyl)imidazole + ATP + Bicarbonate -> 5-phosphoribosyl-5-carboxyaminoimidazole + ADP + H+ + Phosphate | cytosol | 6.3.4.18 | WP_073296155.1 | -
Phosphoribosylaminoimidazole carboxylase (mutase rxn) | 5-amino-1-(5-phospho-D-ribosyl)imidazole-4-carboxylate <-> 5-phosphoribosyl-5-carboxyaminoimidazole | cytosol | 5.4.99.18 | WP_073296155.1 | -
Aspartate carbamoyltransferase | L-Aspartate + Carbamoyl phosphate -> N-Carbamoyl-L-aspartate + H+ + Phosphate | cytosol | 2.1.3.2 | WP_073294933.1 | -
Dihydroorotase | (S)-Dihydroorotate + H2O <-> N-Carbamoyl-L-aspartate + H+ | cytosol | 3.5.2.3 | WP_073294930.1 | -
CTP synthase (glutamine) | ATP + L-Glutamine + H2O + UTP -> ADP + CTP + L-Glutamate + 2 H+ + Phosphate | cytosol | 6.3.4.2 | WP_073295212.1 | -
Dihydroorotic acid (menaquinone-8) | (S)-Dihydroorotate + Menaquinone 8 -> Menaquinol 8 + Orotate | cytosol | - | WP_073297238.1 and WP_083580811.1 | -
Orotate phosphoribosyltransferase | Orotidine 5'-phosphate + Diphosphate <-> Orotate + 5-Phospho-alpha-D-ribose 1-diphosphate | cytosol | 2.4.2.10 | WP_073293861.1 | -
Glutamine phosphoribosyldiphosphate amidotransferase | L-Glutamine + H2O + 5-Phospho-alpha-D-ribose 1-diphosphate -> L-Glutamate + Diphosphate + 5-Phospho-beta-D-ribosylamine | cytosol | 2.4.2.14 | WP_073296698.1 | -
Phosphoribosylglycinamide synthase | ATP + Glycine + 5-Phospho-beta-D-ribosylamine <-> ADP + N1-(5-Phospho-D-ribosyl)glycinamide + H+ + Phosphate | cytosol | 6.3.4.13 | WP_073296710.1 | -
Dihydoorotic acid dehydrogenase  irreversible | (S)-Dihydroorotate + O2 -> Hydrogen peroxide + Orotate | cytosol | 1.3.99.11 | WP_073297238.1 and WP_083580811.1 | -
IMP dehydrogenase | H2O + IMP + NAD+ -> H+ + NADH + Xanthosine 5'-phosphate | cytosol | 1.1.1.205 | WP_073294995.1 | -
GMP synthase | ATP + Ammonium + Xanthosine 5'-phosphate -> AMP + GMP + 2 H+ + Diphosphate | cytosol | 6.3.5.2 | WP_073293283.1 | -
GMP synthase | ATP + L-Glutamine + H2O + Xanthosine 5'-phosphate -> AMP + L-Glutamate + GMP + 2 H+ + Diphosphate | cytosol | 6.3.5.2 | WP_073293283.1 | -
Orotidine-5'-phosphate decarboxylase | H+ + Orotidine 5'-phosphate -> CO2 + UMP | cytosol | 4.1.1.23 | WP_073294927.1 | -
Phosphoribosylaminoimidazolesuccinocarboxamide synthase | 5-amino-1-(5-phospho-D-ribosyl)imidazole-4-carboxylate + L-Aspartate + ATP -> (S)-2-[5-Amino-1-(5-phospho-D-ribosyl)imidazole-4-carboxamido]succinate + ADP + H+ + Phosphate | cytosol | 6.3.2.6 | WP_073297573.1 | -